Path2Models BMID000000140764: Terpenoid backbone biosynthesis
Organism: Thermosipho africanus (strain TCF52B)
18 reactions and 22 genes.
The model assigns no subsystems; reactions are grouped by the KEGG pathway of their KEGG reaction, so a group may be only a fragment of its pathway. Arrows are two-way because the pipeline did not curate directions.

1. Acetyl-CoA:acetyl-CoA C-acetyltransferase, EC 2.3.1.16, 2.3.1.9
   CoA + acetoacetyl-CoA(4-) <=> 2 acetyl-CoA(4-)  (intracellular)
   Genes: THA_1440

2. 1-Deoxy-D-xylulose-5-phosphate pyruvate-lyase (carboxylating), EC 2.2.1.7
   H(+) + pyruvate + D-glyceraldehyde 3-phosphate <=> CO(2) + 1-deoxy-D-xylulose 5-phosphate(2-)  (intracellular)
   Genes: THA_486 or MetaCyc_GJOH_494_MONOMER

3. 1-Deoxy-D-xylulose-5-phosphate isomeroreductase, EC 1.1.1.267
   H(+) + NADPH + 1-deoxy-D-xylulose 5-phosphate(2-) <=> 2-C-methyl-D-erythritol 4-phosphate(2-) + NADP(+)  (intracellular)
   Genes: THA_253 or MetaCyc_GJOH_259_MONOMER

4. CTP: 2-C-Methyl-D-erythritol 4-phosphate cytidylyltransferase, EC 2.7.7.60
   H(+) + diphosphate(3-) + 4-CDP-2-C-methyl-D-erythritol(2-) <=> H(+) + 2-C-methyl-D-erythritol 4-phosphate(2-) + CTP(3-)  (intracellular)
   Genes: THA_220 or MetaCyc_GJOH_225_MONOMER

5. dimethyallyl diphosphate:NADP+ oxidoreductase, EC 1.17.1.2
   Dimethylallyl diphosphate + H2O + NADP(+) <=> H(+) + NADPH + 1-hydroxy-2-methyl-2-(E)-butenyl 4-diphosphate  (intracellular)
   Genes: THA_1829 or MetaCyc_GJOH_1868_MONOMER

6. (E)-4-hydroxy-3-methylbut-2-en-1-yl-diphosphate:oxidized ferredoxin oxidoreductase (hydrating), EC 1.17.7.1
   H(+) + 2-C-methyl-D-erythritol 2,4-cyclic diphosphate(2-) + 2 reduced ferredoxin <=> 2 oxidized ferredoxin + H2O + 1-hydroxy-2-methyl-2-(E)-butenyl 4-diphosphate  (intracellular)
   Genes: THA_506 or MetaCyc_GJOH_518_MONOMER

7. R08210, EC 1.17.1.2
   Dimethylallyl diphosphate + H2O + NAD(+) <=> H(+) + NADH(2-) + 1-hydroxy-2-methyl-2-(E)-butenyl 4-diphosphate  (intracellular)
   Genes: THA_1829

8. isopentenyl-diphosphate:NAD(P)+ oxidoreductase, EC 1.17.1.2
   H2O + NADP(+) + Isopentenyl diphosphate <=> H(+) + NADPH + 1-hydroxy-2-methyl-2-(E)-butenyl 4-diphosphate  (intracellular)
   Genes: THA_1829 or MetaCyc_GJOH_1868_MONOMER

9. isopentenyl-diphosphate:NAD+ oxidoreductase, EC 1.17.1.2
   H2O + NAD(+) + Isopentenyl diphosphate <=> H(+) + NADH(2-) + 1-hydroxy-2-methyl-2-(E)-butenyl 4-diphosphate  (intracellular)
   Genes: THA_1829

10. ATP:4-(Cytidine 5'-diphospho)-2-C-methyl-D-erythritol 2-phosphotransferase, EC 2.7.1.148
   H(+) + 4-CDP-2-C-methyl-D-erythritol 2-phosphate + ADP <=> 4-CDP-2-C-methyl-D-erythritol(2-) + ATP  (intracellular)
   Genes: THA_541 or MetaCyc_GJOH_553_MONOMER

11. 2-Phospho-4-(cytidine 5'-diphospho)-2-C-methyl-D-erythritol CMP-lyase (cyclizing), EC 4.6.1.12
   4-CDP-2-C-methyl-D-erythritol 2-phosphate <=> 2-C-methyl-D-erythritol 2,4-cyclic diphosphate(2-) + CMP  (intracellular)
   Genes: THA_473 or MetaCyc_GJOH_481_MONOMER

12. CAAX protease, EC 3.4.22.-, 3.4.24.84
   H2O + S-Farnesyl protein <=> a peptide + Protein C-terminal S-farnesyl-L-cysteine  (intracellular)
   Genes: THA_1029

13. Isopentenyl-diphosphate delta3-delta2-isomerase, EC 5.3.3.2
   Dimethylallyl diphosphate <=> Isopentenyl diphosphate  (intracellular)

14. GPPSYN-RXN, EC 2.5.1.1, 2.5.1.10, 2.5.1.29
   Dimethylallyl diphosphate + Isopentenyl diphosphate <=> Geranyl diphosphate + diphosphate(3-)  (intracellular)
   Genes: THA_1508

15. Geranyl-diphosphate:isopentenyl-diphosphate geranyltrans-transferase, EC 2.5.1.1, 2.5.1.10, 2.5.1.29
   Geranyl diphosphate + Isopentenyl diphosphate <=> diphosphate(3-) + Farnesyl diphosphate  (intracellular)
   Genes: THA_1508

16. (2E,6E)-farnesyl-diphosphate:isopentenyl-diphosphate cistransferase (adding 8 isopentenyl units), EC 2.5.1.31
   Farnesyl diphosphate + 8 Isopentenyl diphosphate <=> 8 diphosphate(3-) + Undecaprenyl diphosphate  (intracellular)
   Genes: THA_1620 or MetaCyc_GJOH_1658_MONOMER

17. trans,trans-Farnesyl-diphosphate:isopentenyl-diphosphate farnesyltranstransferase, EC 2.5.1.29
   Farnesyl diphosphate + Isopentenyl diphosphate <=> diphosphate(3-) + Geranylgeranyl diphosphate  (intracellular)
   Genes: THA_1508 or MetaCyc_GJOH_1543_MONOMER

18. (2E,6E)-farnesyl-diphosphate:isopentenyl-diphosphate farnesyltranstransferase (adding 4 isopentenyl units), EC 2.5.1.30
   Farnesyl diphosphate + 4 Isopentenyl diphosphate <=> 4 diphosphate(3-) + all-trans-Heptaprenyl diphosphate  (intracellular)
   Genes: THA_447 or MetaCyc_GJOH_455_MONOMER